bacteria (arianccbasile/FBA_OLISSIPO_Winter_School): Folate Metabolism
Organism: an organism or community that the file does not name
12 reactions and 8 genes.
The model file names no subsystems; reactions are grouped by the subsystem or pathway that their identifiers have in BiGG, VMH, KEGG or MetaCyc, so a group may be only a fragment of its pathway.

1. Folate reductase (FOLR2), EC 1.5.1.3
   NADPH + Folate -> 7,8-Dihydrofolate + NADP+  (cytosol)
   Genes: PROKKA_00620

2. Formate-tetrahydrofolate ligase (FTHFLi), EC 6.3.4.3
   ATP + Formate + 5,6,7,8-Tetrahydrofolate -> 10-Formyltetrahydrofolate + ADP + Phosphate  (cytosol)

3. Methenyltetrahydrofolate cyclohydrolase (MTHFC), EC 3.5.4.9
   H2O + 5,10-Methenyltetrahydrofolate <-> 10-Formyltetrahydrofolate + H+  (cytosol)
   Genes: G_PROKKA_01447 or PROKKA_02052

4. Glycolaldehyde dehydrogenase (GCALDD), EC 1.2.1.21
   Glycolaldehyde + H2O + NAD+ -> Glycolate + 2 H+ + NADH  (cytosol)

5. Glycine Cleavage System (GLYCL), EC 2.1.2.10
   Glycine + NAD+ + 5,6,7,8-Tetrahydrofolate -> CO2 + 5,10-Methylenetetrahydrofolate + NADH + Ammonium  (cytosol)
   Genes: PROKKA_01628

6. Methylenetetrahydrofolate dehydrogenase (NADP) (MTHFD), EC 1.5.1.5
   5,10-Methylenetetrahydrofolate + NADP+ <-> 5,10-Methenyltetrahydrofolate + NADPH  (cytosol)
   Genes: PROKKA_02052

7. Tetrahydrofolate aminomethyltransferase (THFAT), EC 2.1.2.10
   H2O + 5,10-Methenyltetrahydrofolate -> 5-Formyltetrahydrofolate + H+  (cytosol)
   Genes: PROKKA_00320

8. 5 formethyltetrahydrofolate cyclo ligase (FTHFCL), EC 6.3.3.2
   5-Formyltetrahydrofolate + ATP -> ADP + 5,10-Methenyltetrahydrofolate + Phosphate  (cytosol)
   Genes: PROKKA_00949

9. 5,10-methylenetetrahydrofolate reductase (NADH) (MTHFR2), EC 1.5.1.20
   2 H+ + 5,10-Methylenetetrahydrofolate + NADH -> 5-Methyltetrahydrofolate + NAD+  (cytosol)
   Genes: PROKKA_00524

10. 5,10-methylenetetrahydrofolate reductase (NADH) (MTHFR2_1), EC 1.5.1.20
   H+ + 5,10-Methylenetetrahydrofolate + NADH -> 5-Methyltetrahydrofolate + NAD+  (cytosol)
   Genes: PROKKA_00524

11. 2-amino-4-hydroxy-6-hydroxymethyldihydropteridine diphosphokinase (HPPK)
   ATP + 2 Amino 4 hydroxy 6 hydroxymethyl 7 8 dihydropteridine -> AMP + H+ + 2 Amino 4 hydroxy 6 hydroxymethyl 7 8 dihydropteridine diphosphate C7H8N5O8P2  (cytosol)

12. Dihydropteroate synthase (FOLD3), EC 2.5.1.15
   4-Aminobenzoate + 2 Amino 4 hydroxy 6 hydroxymethyl 7 8 dihydropteridine diphosphate C7H8N5O8P2 -> Dihydropteroate + Diphosphate  (cytosol)
   Genes: PROKKA_00614